A KEGG organism pathway
Organism: Lacimicrobium alkaliphilum (Prokaryotes > Bacteria > other Gammaproteobacteria > Lacimicrobium) (part 2 of 8)
Genes are placed on KEGG's reference pathway by orthology. The organism may not use every step.

Reaction sequence 7
(1) L-Glutamate <=> L-Glutamyl-tRNA(Glu). tRNA(Glu) + L-Glutamate + ATP <=> L-Glutamyl-tRNA(Glu) + Diphosphate + AMP (R05578, EC 6.1.1.17). Catalysed by glutamyl-tRNA synthetase: AT746_07930.
(2) L-Glutamyl-tRNA(Glu) <=> (S)-4-Amino-5-oxopentanoate. L-Glutamyl-tRNA(Glu) + NADPH + H+ <=> (S)-4-Amino-5-oxopentanoate + tRNA(Glu) + NADP+ (R04109, EC 1.2.1.70). Catalysed by glutamyl-tRNA reductase: hemA (AT746_07530).
(3) (S)-4-Amino-5-oxopentanoate <=> 5-Aminolevulinate. 5-Aminolevulinate <=> (S)-4-Amino-5-oxopentanoate (R02272, EC 5.4.3.8). Catalysed by glutamate-1-semialdehyde 2,1-aminomutase: AT746_02910.
(4) 5-Aminolevulinate <=> Porphobilinogen. 2 5-Aminolevulinate <=> Porphobilinogen + 2 H2O (R00036, EC 4.2.1.24). Catalysed by porphobilinogen synthase: AT746_18250.
(5) Porphobilinogen <=> Hydroxymethylbilane. 4 Porphobilinogen + H2O <=> Hydroxymethylbilane + 4 Ammonia (R00084, EC 2.5.1.61). Catalysed by hydroxymethylbilane synthase: AT746_17730.
(6) Hydroxymethylbilane <=> Uroporphyrinogen III. Hydroxymethylbilane <=> Uroporphyrinogen III + H2O (R03165, EC 4.2.1.75). Catalysed by uroporphyrinogen III methyltransferase / synthase: AT746_17725.
(7) Uroporphyrinogen III <=> Coproporphyrinogen III. Uroporphyrinogen III <=> Coproporphyrinogen III + 4 CO2 (R03197, EC 4.1.1.37). Catalysed by uroporphyrinogen decarboxylase: hemE (AT746_18285).
(8) Coproporphyrinogen III <=> Protoporphyrinogen IX. Coproporphyrinogen III + Oxygen <=> Protoporphyrinogen IX + 2 CO2 + 2 H2O (R03220, EC 1.3.3.3). Catalysed by coproporphyrinogen III oxidase: AT746_18870. Alternatively: Coproporphyrinogen III + 2 S-Adenosyl-L-methionine <=> Protoporphyrinogen IX + 2 CO2 + 2 L-Methionine + 2 5'-Deoxyadenosine (R06895, EC 1.3.98.3). Catalysed by oxygen-independent coproporphyrinogen III oxidase: AT746_19225.
(9) Protoporphyrinogen IX <=> Protoporphyrin. Protoporphyrinogen IX + 3 Acceptor <=> Protoporphyrin + 3 Reduced acceptor (R12605, EC 1.3.99.-). Catalysed by protoporphyrinogen IX oxidase: AT746_02990.
(10) Protoporphyrin <=> Heme. Protoporphyrin + Fe2+ <=> Heme + 2 H+ (R00310, EC 4.98.1.1). Catalysed by protoporphyrin/coproporphyrin ferrochelatase: hemH (AT746_16420).

Reaction sequence 8
(1) 5-Phospho-alpha-D-ribose 1-diphosphate <=> 1-(5-Phospho-D-ribosyl)-ATP. 1-(5-Phospho-D-ribosyl)-ATP + Diphosphate <=> ATP + 5-Phospho-alpha-D-ribose 1-diphosphate (R01071, EC 2.4.2.17). Catalysed by ATP phosphoribosyltransferase: hisG (AT746_12360).
(2) 1-(5-Phospho-D-ribosyl)-ATP <=> Phosphoribosyl-AMP. 1-(5-Phospho-D-ribosyl)-ATP + H2O <=> Phosphoribosyl-AMP + Diphosphate (R04035, EC 3.6.1.31). Catalysed by phosphoribosyl-AMP cyclohydrolase / phosphoribosyl-ATP pyrophosphohydrolase: AT746_12395.
(3) Phosphoribosyl-AMP <=> 5-(5-Phospho-D-ribosylaminoformimino)-1-(5-phosphoribosyl)-imidazole-4-carboxamide. Phosphoribosyl-AMP + H2O <=> 5-(5-Phospho-D-ribosylaminoformimino)-1-(5-phosphoribosyl)-imidazole-4-carboxamide (R04037, EC 3.5.4.19). Catalysed by phosphoribosyl-AMP cyclohydrolase / phosphoribosyl-ATP pyrophosphohydrolase: AT746_12395.
(4) 5-(5-Phospho-D-ribosylaminoformimino)-1-(5-phosphoribosyl)-imidazole-4-carboxamide <=> N-(5'-Phospho-D-1'-ribulosylformimino)-5-amino-1-(5''-phospho-D-ribosyl)-4-imidazolecarboxamide (R04640, EC 5.3.1.16). Catalysed by phosphoribosylformimino-5-aminoimidazole carboxamide ribotide isomerase: AT746_12385.
(5) N-(5'-Phospho-D-1'-ribulosylformimino)-5-amino-1-(5''-phospho-D-ribosyl)-4-imidazolecarboxamide <=> D-erythro-1-(Imidazol-4-yl)glycerol 3-phosphate. N-(5'-Phospho-D-1'-ribulosylformimino)-5-amino-1-(5''-phospho-D-ribosyl)-4-imidazolecarboxamide + L-Glutamine <=> D-erythro-1-(Imidazol-4-yl)glycerol 3-phosphate + 1-(5'-Phosphoribosyl)-5-amino-4-imidazolecarboxamide + L-Glutamate (R04558, EC 4.3.2.10). Catalysed by imidazole glycerol-phosphate synthase subunit HisF: AT746_12390; imidazole glycerol-phosphate synthase subunit HisH: AT746_12380.
(6) D-erythro-1-(Imidazol-4-yl)glycerol 3-phosphate <=> 3-(Imidazol-4-yl)-2-oxopropyl phosphate. D-erythro-1-(Imidazol-4-yl)glycerol 3-phosphate <=> 3-(Imidazol-4-yl)-2-oxopropyl phosphate + H2O (R03457, EC 4.2.1.19). Catalysed by imidazoleglycerol-phosphate dehydratase / histidinol-phosphatase: AT746_12375.
(7) 3-(Imidazol-4-yl)-2-oxopropyl phosphate <=> L-Histidinol phosphate. L-Histidinol phosphate + 2-Oxoglutarate <=> 3-(Imidazol-4-yl)-2-oxopropyl phosphate + L-Glutamate (R03243, EC 2.6.1.9). Catalysed by histidinol-phosphate aminotransferase: AT746_12370.
(8) L-Histidinol phosphate <=> L-Histidinol. L-Histidinol phosphate + H2O <=> L-Histidinol + Orthophosphate (R03013, EC 3.1.3.15). Catalysed by imidazoleglycerol-phosphate dehydratase / histidinol-phosphatase: AT746_12375.
(9) L-Histidinol <=> L-Histidinal. L-Histidinol + NAD+ <=> L-Histidinal + NADH + H+ (R03012, EC 1.1.1.23). Catalysed by histidinol dehydrogenase: hisD (AT746_12365).
(10) L-Histidinal <=> L-Histidine. L-Histidinal + H2O + NAD+ <=> L-Histidine + NADH + H+ (R01163, EC 1.1.1.23). Catalysed by histidinol dehydrogenase: hisD.

Reaction sequence 9
(1) alpha-D-Glucose <=> alpha-D-Glucose 6-phosphate. ATP + alpha-D-Glucose <=> ADP + alpha-D-Glucose 6-phosphate (R01786, EC 2.7.1.2). Catalysed by glucokinase: glk (AT746_07990).
(2) alpha-D-Glucose 6-phosphate <=> D-Fructose 6-phosphate. Reaction R13199 (AT746_15900), as in step 9 of reaction sequence 5.
(3) D-Fructose 6-phosphate <=> D-Fructose 1,6-bisphosphate. ATP + D-Fructose 6-phosphate <=> ADP + D-Fructose 1,6-bisphosphate (R00756, EC 2.7.1.11). Catalysed by 6-phosphofructokinase 1: AT746_10035.
(4) D-Fructose 1,6-bisphosphate <=> Glycerone phosphate + D-Glyceraldehyde 3-phosphate (R01068, EC 4.1.2.13). Catalysed by fructose-bisphosphate aldolase, class I: AT746_15725.
(5) Glycerone phosphate <=> D-Glyceraldehyde 3-phosphate. D-Glyceraldehyde 3-phosphate <=> Glycerone phosphate (R01015, EC 5.3.1.1). Catalysed by triosephosphate isomerase (TIM): AT746_06525.
(6) D-Glyceraldehyde 3-phosphate <=> 3-Phospho-D-glyceroyl phosphate. D-Glyceraldehyde 3-phosphate + Orthophosphate + NAD+ <=> 3-Phospho-D-glyceroyl phosphate + NADH + H+ (R01061, EC 1.2.1.12). Catalysed by glyceraldehyde 3-phosphate dehydrogenase (phosphorylating): gapA (AT746_08005), AT746_08035.
(7) 3-Phospho-D-glyceroyl phosphate <=> 3-Phospho-D-glycerate. ATP + 3-Phospho-D-glycerate <=> ADP + 3-Phospho-D-glyceroyl phosphate (R01512, EC 2.7.2.3). Catalysed by phosphoglycerate kinase: AT746_15730.
(8) 3-Phospho-D-glycerate <=> 2-Phospho-D-glycerate. 2-Phospho-D-glycerate <=> 3-Phospho-D-glycerate (R01518, EC 5.4.2.12). Catalysed by 2,3-bisphosphoglycerate-independent phosphoglycerate mutase: AT746_18050.
(9) 2-Phospho-D-glycerate <=> Phosphoenolpyruvate. 2-Phospho-D-glycerate <=> Phosphoenolpyruvate + H2O (R00658, EC 4.2.1.11). Catalysed by enolase 1/2/3: eno (AT746_12580).
(10) Phosphoenolpyruvate <=> Pyruvate. ATP + Pyruvate <=> ADP + Phosphoenolpyruvate (R00200, EC 2.7.1.40). Catalysed by pyruvate kinase: AT746_07965.

Reaction sequence 10
(1) L-Aspartate <=> 4-Phospho-L-aspartate. ATP + L-Aspartate <=> ADP + 4-Phospho-L-aspartate (R00480, EC 2.7.2.4). Catalysed by aspartate kinase: AT746_19485; bifunctional aspartokinase / homoserine dehydrogenase 1: thrA (AT746_15950).
(2) 4-Phospho-L-aspartate <=> L-Aspartate 4-semialdehyde. L-Aspartate 4-semialdehyde + Orthophosphate + NADP+ <=> 4-Phospho-L-aspartate + NADPH + H+ (R02291, EC 1.2.1.11). Catalysed by aspartate-semialdehyde dehydrogenase: AT746_05145.
(3) L-Aspartate 4-semialdehyde <=> (2S,4S)-4-Hydroxy-2,3,4,5-tetrahydrodipicolinate. L-Aspartate 4-semialdehyde + Pyruvate <=> (2S,4S)-4-Hydroxy-2,3,4,5-tetrahydrodipicolinate + H2O (R10147, EC 4.3.3.7). Catalysed by 4-hydroxy-tetrahydrodipicolinate synthase: AT746_09365.
(4) (2S,4S)-4-Hydroxy-2,3,4,5-tetrahydrodipicolinate <=> 2,3,4,5-Tetrahydrodipicolinate. 2,3,4,5-Tetrahydrodipicolinate + NAD+ + H2O <=> (2S,4S)-4-Hydroxy-2,3,4,5-tetrahydrodipicolinate + NADH + H+ (R04198, EC 1.17.1.8). Catalysed by 4-hydroxy-tetrahydrodipicolinate reductase: AT746_07840. Alternatively: 2,3,4,5-Tetrahydrodipicolinate + NADP+ + H2O <=> (2S,4S)-4-Hydroxy-2,3,4,5-tetrahydrodipicolinate + NADPH + H+ (R04199, EC 1.17.1.8). Catalysed by 4-hydroxy-tetrahydrodipicolinate reductase: AT746_07840.
(5) 2,3,4,5-Tetrahydrodipicolinate <=> N-Succinyl-2-L-amino-6-oxoheptanedioate. Succinyl-CoA + 2,3,4,5-Tetrahydrodipicolinate + H2O <=> CoA + N-Succinyl-2-L-amino-6-oxoheptanedioate (R04365, EC 2.3.1.117). Catalysed by 2,3,4,5-tetrahydropyridine-2,6-dicarboxylate N-succinyltransferase: dapD (AT746_05355).
(6) N-Succinyl-2-L-amino-6-oxoheptanedioate <=> N-Succinyl-LL-2,6-diaminoheptanedioate. N-Succinyl-LL-2,6-diaminoheptanedioate + 2-Oxoglutarate <=> N-Succinyl-2-L-amino-6-oxoheptanedioate + L-Glutamate (R04475, EC 2.6.1.17). Catalysed by acetylornithine/N-succinyldiaminopimelate aminotransferase: AT746_17845.
(7) N-Succinyl-LL-2,6-diaminoheptanedioate <=> LL-2,6-Diaminoheptanedioate. N-Succinyl-LL-2,6-diaminoheptanedioate + H2O <=> Succinate + LL-2,6-Diaminoheptanedioate (R02734, EC 3.5.1.18). Catalysed by succinyl-diaminopimelate desuccinylase: AT746_10355, AT746_13570.
(8) LL-2,6-Diaminoheptanedioate <=> meso-2,6-Diaminoheptanedioate (R02735, EC 5.1.1.7). Catalysed by diaminopimelate epimerase: dapF (AT746_19380).
(9) meso-2,6-Diaminoheptanedioate <=> L-Lysine. meso-2,6-Diaminoheptanedioate <=> L-Lysine + CO2 (R00451, EC 4.1.1.20). Catalysed by diaminopimelate decarboxylase: AT746_13315, AT746_19385.

Reaction sequence 11
(1) GTP <=> 2,5-Diamino-6-(5-phospho-D-ribosylamino)pyrimidin-4(3H)-one. GTP + 4 H2O <=> Formate + 2,5-Diamino-6-(5-phospho-D-ribosylamino)pyrimidin-4(3H)-one + 2 Orthophosphate (R00425, EC 3.5.4.25). Catalysed by GTP cyclohydrolase II: AT746_00725; 3,4-dihydroxy 2-butanone 4-phosphate synthase / GTP cyclohydrolase II: AT746_13740.
(2) 2,5-Diamino-6-(5-phospho-D-ribosylamino)pyrimidin-4(3H)-one <=> 5-Amino-6-(5'-phosphoribosylamino)uracil. 2,5-Diamino-6-(5-phospho-D-ribosylamino)pyrimidin-4(3H)-one + H2O <=> 5-Amino-6-(5'-phosphoribosylamino)uracil + Ammonia (R03459, EC 3.5.4.26). Catalysed by diaminohydroxyphosphoribosylaminopyrimidine deaminase / 5-amino-6-(5-phosphoribosylamino)uracil reductase: ribD (AT746_13750).
(3) 5-Amino-6-(5'-phosphoribosylamino)uracil <=> 5-Amino-6-(5'-phospho-D-ribitylamino)uracil. 5-Amino-6-(5'-phospho-D-ribitylamino)uracil + NADP+ <=> 5-Amino-6-(5'-phosphoribosylamino)uracil + NADPH + H+ (R03458, EC 1.1.1.193). Catalysed by diaminohydroxyphosphoribosylaminopyrimidine deaminase / 5-amino-6-(5-phosphoribosylamino)uracil reductase: ribD.
(4) 5-Amino-6-(5'-phospho-D-ribitylamino)uracil <=> 5-Amino-6-(1-D-ribitylamino)uracil. 5-Amino-6-(5'-phospho-D-ribitylamino)uracil + H2O <=> 5-Amino-6-(1-D-ribitylamino)uracil + Orthophosphate (R07280, EC 3.1.3.104). Catalysed by FMN hydrolase / 5-amino-6-(5-phospho-D-ribitylamino)uracil phosphatase: AT746_19365.
(5) New starting compound: D-Ribulose 5-phosphate <=> L-3,4-Dihydroxybutan-2-one 4-phosphate. D-Ribulose 5-phosphate <=> L-3,4-Dihydroxybutan-2-one 4-phosphate + Formate (R07281, EC 4.1.99.12). Catalysed by 3,4-dihydroxy 2-butanone 4-phosphate synthase / GTP cyclohydrolase II: AT746_13740.
(6) 5-Amino-6-(1-D-ribitylamino)uracil + L-3,4-Dihydroxybutan-2-one 4-phosphate <=> 6,7-Dimethyl-8-(D-ribityl)lumazine. 5-Amino-6-(1-D-ribitylamino)uracil + L-3,4-Dihydroxybutan-2-one 4-phosphate <=> 6,7-Dimethyl-8-(D-ribityl)lumazine + 2 H2O + Orthophosphate (R04457, EC 2.5.1.78). Catalysed by 6,7-dimethyl-8-ribityllumazine synthase: ribH (AT746_13735).
(7) 6,7-Dimethyl-8-(D-ribityl)lumazine <=> Riboflavin. 2 6,7-Dimethyl-8-(D-ribityl)lumazine <=> Riboflavin + 5-Amino-6-(1-D-ribitylamino)uracil (R00066, EC 2.5.1.9). Catalysed by riboflavin synthase: AT746_13745.
(8) Riboflavin <=> FMN. ATP + Riboflavin <=> ADP + FMN (R00549, EC 2.7.1.26). Catalysed by riboflavin kinase / FMN adenylyltransferase: AT746_13540.
(9) FMN <=> FAD. ATP + FMN <=> Diphosphate + FAD (R00161, EC 2.7.7.2). Catalysed by riboflavin kinase / FMN adenylyltransferase: AT746_13540.

Reaction sequence 12
(1) Chorismate <=> 4-Hydroxybenzoate. 4-Hydroxybenzoate + Pyruvate <=> Chorismate (R01302, EC 4.1.3.40). Catalysed by chorismate lyase: AT746_18685.
(2) 4-Hydroxybenzoate + all-trans-Polyprenyl diphosphate <=> 4-Hydroxy-3-polyprenylbenzoate. all-trans-Polyprenyl diphosphate + 4-Hydroxybenzoate <=> 4-Hydroxy-3-polyprenylbenzoate + Diphosphate (R05000, EC 2.5.1.39). Catalysed by 4-hydroxybenzoate polyprenyltransferase: ubiA (AT746_18680).
(3) 4-Hydroxy-3-polyprenylbenzoate <=> 2-Polyprenylphenol. 2-Polyprenylphenol + CO2 <=> 4-Hydroxy-3-polyprenylbenzoate (R04985, EC 4.1.1.98). Catalysed by 4-hydroxy-3-polyprenylbenzoate decarboxylase: AT746_00780; flavin prenyltransferase: AT746_00705.
(4) 2-Polyprenylphenol <=> 2-Polyprenyl-6-hydroxyphenol. 2-Polyprenylphenol + NADPH + H+ + Oxygen <=> 2-Polyprenyl-6-hydroxyphenol + NADP+ + H2O (R08768, EC 1.14.13.240). Catalysed by 2-polyprenylphenol 6-hydroxylase: AT746_15415.
(5) 2-Polyprenyl-6-hydroxyphenol <=> 2-Polyprenyl-6-methoxyphenol. 2-Polyprenyl-6-hydroxyphenol + S-Adenosyl-L-methionine <=> 2-Polyprenyl-6-methoxyphenol + S-Adenosyl-L-homocysteine (R08769, EC 2.1.1.222). Catalysed by 2-polyprenyl-6-hydroxyphenyl methylase / 3-demethylubiquinone-9 3-methyltransferase: AT746_09945.
(6) 2-Polyprenyl-6-methoxyphenol <=> 2-Methoxy-6-all-trans-polyprenyl-1,4-benzoquinol. 2-Polyprenyl-6-methoxyphenol + Oxygen <=> 2-Methoxy-6-all-trans-polyprenyl-1,4-benzoquinol + H2O (R12658, EC 1.14.13.-). Catalysed by 2-octaprenyl-6-methoxyphenol hydroxylase: AT746_15420.
(7) 2-Methoxy-6-all-trans-polyprenyl-1,4-benzoquinol <=> 5-Methoxy-2-methyl-3-(all-trans-polyprenyl)benzene-1,4-diol. S-Adenosyl-L-methionine + 2-Methoxy-6-all-trans-polyprenyl-1,4-benzoquinol <=> S-Adenosyl-L-homocysteine + 5-Methoxy-2-methyl-3-(all-trans-polyprenyl)benzene-1,4-diol (R09737, EC 2.1.1.201). Catalysed by demethylmenaquinone methyltransferase / 2-methoxy-6-polyprenyl-1,4-benzoquinol methylase: ubiE (AT746_18200).
(8) 5-Methoxy-2-methyl-3-(all-trans-polyprenyl)benzene-1,4-diol <=> 3-Demethylubiquinol. 5-Methoxy-2-methyl-3-(all-trans-polyprenyl)benzene-1,4-diol + Reduced acceptor + Oxygen <=> 3-Demethylubiquinol + Acceptor + H2O (R12067, EC 1.14.99.60). Catalysed by 3-demethoxyubiquinol 3-hydroxylase: ubiF (AT746_07435); 3-demethoxyubiquinol 3-hydroxylase: AT746_00475.
(9) 3-Demethylubiquinol <=> Ubiquinol. S-Adenosyl-L-methionine + 3-Demethylubiquinol <=> S-Adenosyl-L-homocysteine + Ubiquinol (R12657, EC 2.1.1.64). Catalysed by 2-polyprenyl-6-hydroxyphenyl methylase / 3-demethylubiquinone-9 3-methyltransferase: AT746_09945.

Reaction sequence 13 (genes listed for only part of it)
(1) Sulfur-carrier protein <=> Adenylyl-[sulfur-carrier protein]. Sulfur-carrier protein + ATP <=> Adenylyl-[sulfur-carrier protein] + Diphosphate (R07459, EC 2.7.7.73). Catalysed by sulfur carrier protein ThiS adenylyltransferase: AT746_14825.
(2) Adenylyl-[sulfur-carrier protein] <=> Thiocarboxy-[sulfur-carrier protein]. [Enzyme]-S-sulfanylcysteine + Adenylyl-[sulfur-carrier protein] + Reduced acceptor <=> AMP + Thiocarboxy-[sulfur-carrier protein] + [Enzyme]-cysteine + Acceptor (R07461, EC 2.8.1.4). Catalysed by tRNA uracil 4-sulfurtransferase: AT746_16175.
(3) New starting compound: L-Tyrosine <=> Iminoglycine. L-Tyrosine + S-Adenosyl-L-methionine + Reduced acceptor <=> Iminoglycine + 4-Cresol + 5'-Deoxyadenosine + L-Methionine + Acceptor (R10246, EC 4.1.99.19). Catalysed by 2-iminoacetate synthase: thiH (AT746_14840).
(4) 1-Deoxy-D-xylulose 5-phosphate + Iminoglycine + Thiocarboxy-[sulfur-carrier protein] <=> 2-[(2R,5Z)-2-Carboxy-4-methylthiazol-5(2H)-ylidene]ethyl phosphate. 1-Deoxy-D-xylulose 5-phosphate + Iminoglycine + Thiocarboxy-[sulfur-carrier protein] <=> 2-[(2R,5Z)-2-Carboxy-4-methylthiazol-5(2H)-ylidene]ethyl phosphate + Sulfur-carrier protein + 2 H2O (R10247, EC 2.8.1.10). Catalysed by thiazole synthase: AT746_14835.
(5) 2-[(2R,5Z)-2-Carboxy-4-methylthiazol-5(2H)-ylidene]ethyl phosphate <=> 2-(2-Carboxy-4-methylthiazol-5-yl)ethyl phosphate. Reaction R09977. No gene is listed for this step.
(6) New starting compound: Aminoimidazole ribotide <=> 4-Amino-2-methyl-5-(phosphooxymethyl)pyrimidine. Aminoimidazole ribotide + S-Adenosyl-L-methionine <=> 4-Amino-2-methyl-5-(phosphooxymethyl)pyrimidine + 5'-Deoxyadenosine + L-Methionine + Formate + CO (R03472, EC 4.1.99.17). Catalysed by phosphomethylpyrimidine synthase: AT746_14815.
(7) 4-Amino-2-methyl-5-(phosphooxymethyl)pyrimidine <=> 4-Amino-5-hydroxymethyl-2-methylpyrimidine diphosphate. ATP + 4-Amino-2-methyl-5-(phosphooxymethyl)pyrimidine <=> ADP + 4-Amino-5-hydroxymethyl-2-methylpyrimidine diphosphate (R04509, EC 2.7.4.7). Catalysed by hydroxymethylpyrimidine kinase / phosphomethylpyrimidine kinase / thiamine-phosphate diphosphorylase: AT746_14820.
(8) 4-Amino-5-hydroxymethyl-2-methylpyrimidine diphosphate + 2-(2-Carboxy-4-methylthiazol-5-yl)ethyl phosphate <=> Thiamin monophosphate. 4-Amino-5-hydroxymethyl-2-methylpyrimidine diphosphate + 2-(2-Carboxy-4-methylthiazol-5-yl)ethyl phosphate <=> Thiamin monophosphate + Diphosphate + CO2 (R10712, EC 2.5.1.3). Catalysed by hydroxymethylpyrimidine kinase / phosphomethylpyrimidine kinase / thiamine-phosphate diphosphorylase: AT746_14820.
(9) Thiamin monophosphate <=> Thiamin diphosphate. ATP + Thiamin monophosphate <=> ADP + Thiamin diphosphate (R00617, EC 2.7.4.16). Catalysed by thiamine-monophosphate kinase: AT746_13725.

Reaction sequence 14
(1) ADP <=> dADP. dADP + Thioredoxin disulfide + H2O <=> Thioredoxin + ADP (R02017, EC 1.17.4.1). Catalysed by ribonucleoside-diphosphate reductase alpha chain: AT746_09955; ribonucleoside-diphosphate reductase beta chain: AT746_09960.
(2) dADP <=> dATP. ATP + dADP <=> ADP + dATP (R01137, EC 2.7.4.6). Catalysed by nucleoside-diphosphate kinase: AT746_14470.
(3) New starting compound: GDP <=> dGDP. dGDP + Thioredoxin disulfide + H2O <=> GDP + Thioredoxin (R02019, EC 1.17.4.1). Catalysed by ribonucleoside-diphosphate reductase alpha chain: AT746_09955; ribonucleoside-diphosphate reductase beta chain: AT746_09960.
(4) dGDP <=> dGTP. ATP + dGDP <=> ADP + dGTP (R01857, EC 2.7.4.6). Catalysed by nucleoside-diphosphate kinase: AT746_14470.
(5) New starting compound: CDP <=> dCDP. dCDP + Thioredoxin disulfide + H2O <=> Thioredoxin + CDP (R02024, EC 1.17.4.1). Catalysed by ribonucleoside-diphosphate reductase alpha chain: AT746_09955; ribonucleoside-diphosphate reductase beta chain: AT746_09960.
(6) dCDP <=> dCTP. ATP + dCDP <=> ADP + dCTP (R02326, EC 2.7.4.6). Catalysed by nucleoside-diphosphate kinase: AT746_14470.
(7) New starting compound: UDP <=> dUDP. dUDP + Thioredoxin disulfide + H2O <=> Thioredoxin + UDP (R02018, EC 1.17.4.1). Catalysed by ribonucleoside-diphosphate reductase alpha chain: AT746_09955; ribonucleoside-diphosphate reductase beta chain: AT746_09960.
(8) dUDP <=> dUTP. ATP + dUDP <=> ADP + dUTP (R02331, EC 2.7.4.6). Catalysed by nucleoside-diphosphate kinase: AT746_14470.

Reaction sequence 15
(1) Oxaloacetate <=> Phosphoenolpyruvate. ATP + Oxaloacetate <=> ADP + Phosphoenolpyruvate + CO2 (R00341, EC 4.1.1.49). Catalysed by phosphoenolpyruvate carboxykinase (ATP): AT746_18415.
(2) Phosphoenolpyruvate <=> 2-Phospho-D-glycerate. Reaction R00658 (eno), as in step 9 of reaction sequence 9.
(3) 2-Phospho-D-glycerate <=> 3-Phospho-D-glycerate. Reaction R01518 (AT746_18050), as in step 8 of reaction sequence 9.
(4) 3-Phospho-D-glycerate <=> 3-Phospho-D-glyceroyl phosphate. Reaction R01512 (AT746_15730), as in step 7 of reaction sequence 9.
(5) 3-Phospho-D-glyceroyl phosphate <=> D-Glyceraldehyde 3-phosphate. Reaction R01061 (gapA, AT746_08035), as in step 6 of reaction sequence 9.
(6) D-Glyceraldehyde 3-phosphate <=> Glycerone phosphate. Reaction R01015 (AT746_06525), as in step 5 of reaction sequence 9.
(7) Glycerone phosphate + D-Glyceraldehyde 3-phosphate <=> D-Fructose 1,6-bisphosphate. Reaction R01068 (AT746_15725), as in step 4 of reaction sequence 9.
(8) D-Fructose 1,6-bisphosphate <=> D-Fructose 6-phosphate. D-Fructose 1,6-bisphosphate + H2O <=> D-Fructose 6-phosphate + Orthophosphate (R00762, EC 3.1.3.11). Catalysed by fructose-1,6-bisphosphatase I: AT746_00715.

Reaction sequence 16
(1) L-Glutamyl-tRNA(Glu) <=> (S)-4-Amino-5-oxopentanoate. Reaction R04109 (hemA), as in step 2 of reaction sequence 7.
(2) (S)-4-Amino-5-oxopentanoate <=> 5-Aminolevulinate. Reaction R02272 (AT746_02910), as in step 3 of reaction sequence 7.
(3) 5-Aminolevulinate <=> Porphobilinogen. Reaction R00036 (AT746_18250), as in step 4 of reaction sequence 7.
(4) Porphobilinogen <=> Hydroxymethylbilane. Reaction R00084 (AT746_17730), as in step 5 of reaction sequence 7.
(5) Hydroxymethylbilane <=> Uroporphyrinogen III. Reaction R03165 (AT746_17725), as in step 6 of reaction sequence 7.
(6) Uroporphyrinogen III <=> Precorrin 2. 2 S-Adenosyl-L-methionine + Uroporphyrinogen III <=> 2 S-Adenosyl-L-homocysteine + Precorrin 2 (R03194, EC 2.1.1.107). Catalysed by uroporphyrin-III C-methyltransferase / precorrin-2 dehydrogenase / sirohydrochlorin ferrochelatase: AT746_03920; uroporphyrin-III C-methyltransferase: AT746_08820; uroporphyrinogen III methyltransferase / synthase: AT746_17725.
(7) Precorrin 2 <=> Sirohydrochlorin. Precorrin 2 + NAD+ <=> Sirohydrochlorin + NADH + H+ (R03947, EC 1.3.1.76). Catalysed by uroporphyrin-III C-methyltransferase / precorrin-2 dehydrogenase / sirohydrochlorin ferrochelatase: AT746_03920.
(8) Sirohydrochlorin <=> Siroheme. Siroheme + 2 H+ <=> Fe2+ + Sirohydrochlorin (R02864, EC 4.99.1.4). Catalysed by uroporphyrin-III C-methyltransferase / precorrin-2 dehydrogenase / sirohydrochlorin ferrochelatase: AT746_03920.

Reaction sequence 17
(1) Chorismate <=> 4-Hydroxybenzoate. Reaction R01302 (AT746_18685), as in step 1 of reaction sequence 12.
(2) 4-Hydroxybenzoate + all-trans-Polyprenyl diphosphate <=> 4-Hydroxy-3-polyprenylbenzoate. Reaction R05000 (ubiA), as in step 2 of reaction sequence 12.
(3) 4-Hydroxy-3-polyprenylbenzoate <=> 2-Polyprenylphenol. Reaction R04985 (AT746_00780, AT746_00705), as in step 3 of reaction sequence 12.
(4) 2-Polyprenylphenol <=> 2-Polyprenyl-6-hydroxyphenol. 2-Polyprenylphenol + Prephenate + Acceptor <=> 2-Polyprenyl-6-hydroxyphenol + Phenylpyruvate + CO2 + Reduced acceptor (R13439, EC 1.97.1.15). Catalysed by 2-(all-trans-polyprenyl)phenol 6-hydroxylase (prephenate) UbiU: AT746_06955; 2-(all-trans-polyprenyl)phenol 6-hydroxylase (prephenate) UbiV: AT746_06960.
(5) 2-Polyprenyl-6-hydroxyphenol <=> 2-Polyprenyl-6-methoxyphenol. Reaction R08769 (AT746_09945), as in step 5 of reaction sequence 12.
(6) 2-Polyprenyl-6-methoxyphenol <=> 2-Methoxy-6-all-trans-polyprenyl-1,4-benzoquinol. 2-Polyprenyl-6-methoxyphenol + Prephenate + Acceptor <=> 2-Methoxy-6-all-trans-polyprenyl-1,4-benzoquinol + Phenylpyruvate + CO2 + Reduced acceptor (R13440, EC 1.97.1.15). Catalysed by 2-(all-trans-polyprenyl)phenol 6-hydroxylase (prephenate) UbiU: AT746_06955; 2-(all-trans-polyprenyl)phenol 6-hydroxylase (prephenate) UbiV: AT746_06960.
(7) 2-Methoxy-6-all-trans-polyprenyl-1,4-benzoquinol <=> 5-Methoxy-2-methyl-3-(all-trans-polyprenyl)benzene-1,4-diol. Reaction R09737 (ubiE), as in step 7 of reaction sequence 12.
(8) 5-Methoxy-2-methyl-3-(all-trans-polyprenyl)benzene-1,4-diol <=> 3-Demethylubiquinol. 5-Methoxy-2-methyl-3-(all-trans-polyprenyl)benzene-1,4-diol + Prephenate + Acceptor <=> 3-Demethylubiquinol + Phenylpyruvate + CO2 + Reduced acceptor (R13441, EC 1.97.1.15). Catalysed by 2-(all-trans-polyprenyl)phenol 6-hydroxylase (prephenate) UbiU: AT746_06955; 2-(all-trans-polyprenyl)phenol 6-hydroxylase (prephenate) UbiV: AT746_06960.
(9) 3-Demethylubiquinol <=> Ubiquinol. Reaction R12657 (AT746_09945), as in step 9 of reaction sequence 12.

Reaction sequence 18
(1) Oxaloacetate + Propanoyl-CoA <=> 2-Methylcitrate. 2-Methylcitrate + CoA <=> Propanoyl-CoA + Oxaloacetate + H2O (R00931, EC 2.3.3.5). Catalysed by 2-methylcitrate synthase: AT746_06710.
(2) 2-Methylcitrate <=> 2-Methyl-trans-aconitate. 2-Methylcitrate <=> 2-Methyl-trans-aconitate + H2O (R11263, EC 4.2.1.117). Catalysed by 2-methylcitrate dehydratase (2-methyl-trans-aconitate forming): AT746_06715.
(3) 2-Methyl-trans-aconitate <=> (Z)-But-2-ene-1,2,3-tricarboxylate (R11264, EC 5.3.3.-). Catalysed by 2-methylaconitate isomerase: AT746_06720.
(4) (Z)-But-2-ene-1,2,3-tricarboxylate <=> (2S,3R)-3-Hydroxybutane-1,2,3-tricarboxylate. (2S,3R)-3-Hydroxybutane-1,2,3-tricarboxylate <=> (Z)-But-2-ene-1,2,3-tricarboxylate + H2O (R04425, EC 4.2.1.99). Catalysed by aconitate hydratase 2 / 2-methylisocitrate dehydratase: AT746_16000; aconitate hydratase A / 2-methylisocitrate dehydratase: acnA.
(5) (2S,3R)-3-Hydroxybutane-1,2,3-tricarboxylate <=> Succinate. (2S,3R)-3-Hydroxybutane-1,2,3-tricarboxylate <=> Pyruvate + Succinate (R00409, EC 4.1.3.30). Catalysed by isocitrate/methylisocitrate lyase: AT746_14630; methylisocitrate lyase: prpB (AT746_06705).
(6) Succinate <=> Fumarate. Reaction R02164 (sdhA, sdhB, AT746_08570, sdhD), as in step 8 of reaction sequence 4.
(7) Fumarate <=> (S)-Malate. Reaction R01082 (AT746_11250, aspA), as in step 9 of reaction sequence 4.
(8) (S)-Malate <=> Oxaloacetate. Reaction R00342 (AT746_03715), as in step 10 of reaction sequence 4.

Reaction sequence 19
(1) Phosphoenolpyruvate + D-Erythrose 4-phosphate <=> 2-Dehydro-3-deoxy-D-arabino-heptonate 7-phosphate. Phosphoenolpyruvate + D-Erythrose 4-phosphate + H2O <=> 2-Dehydro-3-deoxy-D-arabino-heptonate 7-phosphate + Orthophosphate (R01826, EC 2.5.1.54). Catalysed by 3-deoxy-7-phosphoheptulonate synthase: AT746_05640, AT746_09820.
(2) 2-Dehydro-3-deoxy-D-arabino-heptonate 7-phosphate <=> 3-Dehydroquinate. 2-Dehydro-3-deoxy-D-arabino-heptonate 7-phosphate <=> 3-Dehydroquinate + Orthophosphate (R03083, EC 4.2.3.4). Catalysed by 3-dehydroquinate synthase: AT746_17935.
(3) 3-Dehydroquinate <=> 3-Dehydroshikimate. 3-Dehydroquinate <=> 3-Dehydroshikimate + H2O (R03084, EC 4.2.1.10). Catalysed by 3-dehydroquinate dehydratase II: AT746_17195.
(4) 3-Dehydroshikimate <=> Shikimate. Shikimate + NADP+ <=> 3-Dehydroshikimate + NADPH + H+ (R02413, EC 1.1.1.25). Catalysed by shikimate dehydrogenase: AT746_18860.
(5) Shikimate <=> Shikimate 3-phosphate. ATP + Shikimate <=> ADP + Shikimate 3-phosphate (R02412, EC 2.7.1.71). Catalysed by shikimate kinase: aroK (AT746_17940).
(6) Shikimate 3-phosphate <=> 5-O-(1-Carboxyvinyl)-3-phosphoshikimate. Phosphoenolpyruvate + Shikimate 3-phosphate <=> Orthophosphate + 5-O-(1-Carboxyvinyl)-3-phosphoshikimate (R03460, EC 2.5.1.19). Catalysed by 3-phosphoshikimate 1-carboxyvinyltransferase: AT746_09930.
(7) 5-O-(1-Carboxyvinyl)-3-phosphoshikimate <=> Chorismate. 5-O-(1-Carboxyvinyl)-3-phosphoshikimate <=> Chorismate + Orthophosphate (R01714, EC 4.2.3.5). Catalysed by chorismate synthase: AT746_05080.

Reaction sequence 20
(1) L-Aspartate <=> Iminoaspartate. L-Aspartate + Oxygen <=> Iminoaspartate + Hydrogen peroxide (R00481, EC 1.4.3.16). Catalysed by L-aspartate oxidase: AT746_04960. Alternatively: L-Aspartate + NAD+ <=> Iminoaspartate + NADH + H+ (R07410, EC 1.4.1.21). Catalysed by aspartate dehydrogenase: AT746_01320. Alternatively: L-Aspartate + NADP+ <=> Iminoaspartate + NADPH + H+ (R07407, EC 1.4.1.21). Catalysed by aspartate dehydrogenase: AT746_01320.
(2) Iminoaspartate <=> Quinolinate. Quinolinate + 2 H2O + Orthophosphate <=> Iminoaspartate + Glycerone phosphate (R04292, EC 2.5.1.72). Catalysed by quinolinate synthase: AT746_07615.
(3) Quinolinate <=> Nicotinate D-ribonucleotide. Nicotinate D-ribonucleotide + Diphosphate + CO2 <=> Quinolinate + 5-Phospho-alpha-D-ribose 1-diphosphate (R03348, EC 2.4.2.19). Catalysed by nicotinate-nucleotide pyrophosphorylase (carboxylating): AT746_16110.
(4) Nicotinate D-ribonucleotide <=> Deamino-NAD+. ATP + Nicotinate D-ribonucleotide <=> Diphosphate + Deamino-NAD+ (R03005, EC 2.7.7.18). Catalysed by nicotinate-nucleotide adenylyltransferase: AT746_06420.
(5) Deamino-NAD+ <=> NAD+. ATP + Deamino-NAD+ + Ammonia <=> AMP + Diphosphate + NAD+ (R00189, EC 6.3.1.5). Catalysed by NAD+ synthase: nadE (AT746_13460).

Reaction sequence 21
(1) D-Erythrose 4-phosphate <=> 4-Phospho-D-erythronate. D-Erythrose 4-phosphate + NAD+ + H2O <=> 4-Phospho-D-erythronate + NADH + H+ (R01825, EC 1.2.1.72). Catalysed by D-erythrose 4-phosphate dehydrogenase: gapA (AT746_15735).
(2) 4-Phospho-D-erythronate <=> 2-Oxo-3-hydroxy-4-phosphobutanoate. 4-Phospho-D-erythronate + NAD+ <=> 2-Oxo-3-hydroxy-4-phosphobutanoate + NADH + H+ (R04210, EC 1.1.1.290). Catalysed by erythronate-4-phosphate dehydrogenase: AT746_05140.
(3) 2-Oxo-3-hydroxy-4-phosphobutanoate <=> O-Phospho-4-hydroxy-L-threonine. O-Phospho-4-hydroxy-L-threonine + 2-Oxoglutarate <=> 2-Oxo-3-hydroxy-4-phosphobutanoate + L-Glutamate (R05085, EC 2.6.1.52). Catalysed by phosphoserine aminotransferase: AT746_09935.
(4) O-Phospho-4-hydroxy-L-threonine <=> 2-Amino-3-oxo-4-phosphonooxybutyrate. O-Phospho-4-hydroxy-L-threonine + NAD+ <=> 2-Amino-3-oxo-4-phosphonooxybutyrate + NADH + H+ (R05681, EC 1.1.1.262). Catalysed by 4-hydroxythreonine-4-phosphate dehydrogenase: AT746_03775.
(5) 2-Amino-3-oxo-4-phosphonooxybutyrate <=> 3-Amino-2-oxopropyl phosphate. 2-Amino-3-oxo-4-phosphonooxybutyrate <=> 3-Amino-2-oxopropyl phosphate + CO2 (R07406, EC 1.1.1.262). Catalysed by 4-hydroxythreonine-4-phosphate dehydrogenase: AT746_03775.
(6) 3-Amino-2-oxopropyl phosphate <=> Pyridoxine phosphate. 3-Amino-2-oxopropyl phosphate + 1-Deoxy-D-xylulose 5-phosphate <=> Pyridoxine phosphate + Orthophosphate + 2 H2O (R05838, EC 2.6.99.2). Catalysed by pyridoxine 5-phosphate synthase: AT746_15560.

This pathway is Metabolic pathways - Lacimicrobium alkaliphilum.
KEGG pathway lal01100
